JB_bin_3_pep (JianfengLiu1/Biohydrogen_GEMs_iMeta): Aromatic Compound degradation
Organism: an organism or community that the file does not name
5 reactions.
The model file names no subsystems; reactions are grouped by the subsystem or pathway that their identifiers have in BiGG, VMH, KEGG or MetaCyc, so a group may be only a fragment of its pathway.

1. Benzoylsuccinyl-CoA thiolase
   CoA + 4 H+ + O-Succinylbenzoyl-CoA <-> Benzoyl-CoA + Succinyl-CoA  (cytosol)

2. Succinyl:benzoate CoA transferase
   Benzoate + 4 H+ + Succinyl-CoA <-> Benzoyl-CoA + Succinate  (cytosol)

3. Succinyl:4-hydroxybenzoate CoA transferase
   4-Hydroxybenzoate + Succinyl-CoA <-> 4 hydroxybenoyl CoA + Succinate  (cytosol)

4. 4-hydroxybenzoylCoA reducatse
   4 hydroxybenoyl CoA + Ferredoxin (reduced form 4:2) + 6 H+ -> Ferredoxin (oxidized form 4:2) + Benzoyl-CoA + H2O  (cytosol)

5. 4-hydroxybenzaldehyde dehydrogenase, EC 1.2.1.28, 1.2.1.64
   4-Hydroxybenzaldehyde + H2O + NAD+ -> 4-Hydroxybenzoate + 2 H+ + NADH  (cytosol)